One subsystem of Generated by homology with MetaCyc database (JunGeng/Microbiota-D3), a genome-scale metabolic model of an organism or community that the file does not name: 4 reactions and 2 genes.

1. guanosine 3'-diphosphate 5'-triphosphate 3'-diphosphatase, EC 3.1.7.2
   pppGpp + H2O → GTP + diphosphate + H+  (system)
   Genes: WP_004608726.1
   Evidence: PMID 365225

2. GDP diphosphokinase;GDP pyrophosphokinase, EC 2.7.6.5
   ATP + GDP → AMP + ppGpp  (system)
   Genes: WP_004608726.1

3. guanosine-3',5'-bis(diphosphate) 3'-diphosphatase, EC 3.1.7.2
   ppGpp + H2O → GDP + diphosphate + H+  (system)
   Genes: WP_004608726.1

4. GDP kinase, EC 2.7.4.6
   ATP + GDP → ADP + GTP  (system)
   Genes: WP_004610092.1

Subsystem: ppGpp biosynthesis